Xenobiotics metabolism in Clostridioides difficile ATCC 9689
Subsystem of AGORA2 Clostridioides difficile ATCC 9689, a genome-scale metabolic model of Clostridioides difficile ATCC 9689, version 2.01. It holds 43 reactions and 40 genes.

1. 5-Amino-4-imidazole carboxylate synthase (AIZLCS)
   5-Aminoimidazole + CO2 ⇌ 4-Amino-5-imidazolecarboxylic acid + H+  (cytosol)
   Genes: WP_009897704.1

2. alcophosphamide:NAD+ oxidoreductase (APOR)
   Aldophosphamide + H+ + NADH ⇌ Alcophosphamide + NAD+  (cytosol)
   Genes: KNZ77_RS15350 or WP_009898196.1 or KNZ77_RS09250 or M018_RS0101370 or M018_RS0119945 or M018_RS0104125 or M018_RS0103375 or M018_RS0119430 or WP_009895359.1 or M018_RS0103925

3. 2-carboxybenzaldehyde dehydrogenase (CBZALDDH)
   H2O + NAD+ + o-Formylbenzoic acid ⇌ 2 H+ + NADH + Phthalate  (cytosol)
   Genes: M018_RS0118635 or KNZ77_RS16025

4. 2-Hydroxy-6-oxo-6-(2-carboxyphenyl)-hexa-2,4-dienoate hydrolase (HOHDNTH)
   2-Hydroxy-6-oxo-6-(2-carboxyphenyl)-hexa-2,4-dienoate + H2O ⇌ H+ + 2-Oxopent-4-enoate + Phthalate  (cytosol)
   Genes: M018_RS0112035

5. 2-Hydroxy-6-oxo-(2-aminophenyl)-hexa-2,4-dienoate benzoylhydrolase (HOAPHDBH)
   2-Hydroxy-6-oxo-(2-aminophenyl)-hexa-2,4-dienoate + H2O ⇌ anthranilate + H+ + 2-Oxopent-4-enoate  (cytosol)
   Genes: M018_RS0112035

6. 2-Hydroxy-6-oxo-octa-2,4-dienoate acylhydrolase (HOODAH)
   2-Hydroxy-6-oxo-octa-2,4-dienoate + H2O ⇌ H+ + 2-Oxopent-4-enoate + Propionate  (cytosol)
   Genes: M018_RS0112035

7. 2-chloro-2,5-dihydro-5-oxofuran-2-acetate lyase (CDHOFAL)
   H+ + 2,3,5-Trichloro-cis,cis-muconate ⇌ Hydrochloric Acid + 2,5-Dichloro-carboxymethylenebut-2-en-4-olide  (cytosol)
   Genes: KNZ77_RS11805

8. 3-Chloro-cis,cis-muconate cycloisomerisation (CLMCI)
   3-Chloro-cis,cis-muconate + H+ ⇌ Hydrochloric Acid + 4-Carboxymethylenebut-2-en-4-olide  (cytosol)
   Genes: KNZ77_RS11805

9. 2,5-Dichloro-cis,cis-muconate synthase (DCMS)
   Hydrochloric Acid + trans-2-Chlorodienelactone ⇌ 2,5-Dichloro-cis,cis-muconate + H+  (cytosol)
   Genes: KNZ77_RS11805

10. Cyclohexylamine:oxygen oxidoreductase (deaminating) (CHAOR)
   Cyclohexylamine + H2O + O2 → Cyclohexanone + Hydrogen peroxide + Ammonium  (cytosol)
   Genes: M018_RS0101525 or KNZ77_RS11635

11. 3-Carboxy-2-hydroxymuconate semialdehyde decarboxylase (CHMSADC)
   2-Hydroxymuconate semialdehyde + CO2 ⇌ 3-Carboxy-2-hydroxymuconate semialdehyde + H+  (cytosol)
   Genes: WP_009897704.1

12. cyclic-imide amidohydrolase (decyclicizing) (CIAH)
   H2O + 2,5-Pyrroledione ⇌ H+ + Maleamate  (cytosol)
   Genes: WP_009897232.1 or M018_RS0105085 or WP_009898309.1 or M018_RS0115330

13. Bis(4-chlorophenyl)methane carboxylase (CLPMC)
   Bis(4-chlorophenyl)methane + CO2 ⇌ Bis(4-chlorophenyl)acetate + H+  (cytosol)
   Genes: WP_009897704.1

14. cis-3-Chloro-2-propene-1-ol:NAD+ oxidoreductase (CLPOR)
   cis-3-Chloro-2-propene-1-ol + NAD+ ⇌ cis-3-Chloroallyl aldehyde + H+ + NADH  (cytosol)
   Genes: M018_RS0104125 or M018_RS0119945 or KNZ77_RS09250 or M018_RS0101370 or WP_009898196.1 or M018_RS0103925 or WP_009895359.1 or M018_RS0119430 or M018_RS0103375 or KNZ77_RS15350

15. Cyromazine hydrolase (CMZNH)
   Cyclopropylmelamine + H2O + H+ ⇌ N-Cyclopropylammeline + Ammonium  (cytosol)
   Genes: KNZ77_RS17500 or M018_RS0106045 or M018_RS0112320

16. N-Cyclopropylammeline Hydrolase (CPAMLNH)
   N-Cyclopropylammeline + H2O + H+ ⇌ N-Cyclopropylammelide + Ammonium  (cytosol)
   Genes: M018_RS0112320 or KNZ77_RS17500 or M018_RS0106045

17. N-Cyclopropylammelide Hydrolase (CPALDH)
   N-Cyclopropylammelide + H2O + H+ ⇌ Cyanuric acid + Cyclopropylamine  (cytosol)
   Genes: M018_RS0106045 or KNZ77_RS17500 or M018_RS0112320

18. citalopram aldehyde:oxygen oxidoreductase (CPALDOR)
   Citalopram aldehyde + H2O + O2 → Citalopram propionic acid + Hydrogen peroxide + H+  (cytosol)
   Genes: WP_003434362.1 or WP_003435106.1 or WP_009897245.1

19. 5-deoxy-5-fluorocytidine aminohydrolase (DOFCAH)
   5-Deoxy-5-fluorocytidine + H2O + H+ ⇌ 5-Deoxy-5-fluorouridine + Ammonium  (cytosol)
   Genes: M018_RS0116510

20. formaldehyde:NAD+ oxidoreductase (mycothiol-formylating) (FALDOR)
   formaldehyde + Mycothiol + NAD+ ⇌ H+ + NADH + S-Formylmycothiol  (cytosol)
   Genes: KNZ77_RS16025 or M018_RS0118635

21. 5-fluoromuconolactone lyase (decyclizing) (FMLL)
   2-Fluoro-cis,cis-muconate + H+ ⇌ 5-Fluoromuconolactone  (cytosol)
   Genes: KNZ77_RS11805

22. 5-fluorouridine monophosphate:diphosphate phospho-alpha-D-ribosyl-transferase (FUMNPRT)
   5-Fluorouracil + H+ + 5-Phospho-alpha-D-ribose 1-diphosphate ⇌ 5-Fluorouridine monophosphate + Diphosphate  (cytosol)
   Genes: purF or M018_RS0111415

23. 2-Hydroxyisophthalate Decarboxylase (HIPDC)
   H+ + 2-Hydroxy-1,3-benzenedicarboxylic acid ⇌ CO2 + Salicylic acid, o-Hydroxybenzoic acid  (cytosol)
   Genes: WP_009897704.1

24. Trichloroethanol:NAD+ Oxidoreductase (HMR_7038), EC 1.1.1.1
   Chloral Hydrate + H+ + NADH → Trichloroethanol + H2O + NAD+  (cytosol)
   Genes: KNZ77_RS15350 or M018_RS0119945 or M018_RS0104125 or KNZ77_RS09250 or M018_RS0101370 or WP_009898196.1 or WP_009895359.1 or M018_RS0103925 or M018_RS0119430 or M018_RS0103375

25. 4-Hydroxymethylsalicylaldehyde: NAD+ Oxidoreductase (HMSALDOR)
   2-Hydroxy-4-hydroxymethyl-benzaldehyde + H2O + NAD+ ⇌ 4-Hydroxymethylsalicylate + 2 H+ + NADH  (cytosol)
   Genes: M018_RS0118635 or KNZ77_RS16025

26. 1-Hydroxy-2-naphthaldehyde: NAD+ Oxidoreductase (HNALDOR)
   1-Hydroxy-2-naphthaldehyde + H2O + NAD+ ⇌ 1-Hydroxy-2-naphthoate + 2 H+ + NADH  (cytosol)
   Genes: KNZ77_RS16025 or M018_RS0118635

27. 4-hydroxy-5-phenyltetrahydro-1,3-oxazin-2-one:NAD+ oxidoreductase (HPTHOOR)
   4-Hydroxy-5-phenyltetrahydro-1,3-oxazin-2-one + NAD+ ⇌ 5-Phenyl-1,3-oxazinane-2,4-dione + H+ + NADH  (cytosol)
   Genes: KNZ77_RS15350 or M018_RS0103375 or WP_009895359.1 or M018_RS0103925 or M018_RS0119430 or WP_009898196.1 or M018_RS0104125 or M018_RS0119945 or M018_RS0101370 or KNZ77_RS09250

28. Isopenicillin N epimerase?è (IPNE)
   Isopenicillin N ⇌ Penicillin N  (cytosol)
   Genes: M018_RS0118560 or KNZ77_RS16095

29. 4-Isopropenyl-2-oxy-cyclohexanecarboxyl-CoA Hydrolase (IPOCHCCOAH)
   4-Isopropenyl-2-ketocyclohexane-1-carboxyl-CoA + H2O ⇌ 3-Isopropenylpimelyl-CoA + H+  (cytosol)
   Genes: M018_RS0112035

30. ATP:5-methyldeoxycytidine-5-phosphate phosphotransferase (MDOCPPT)
   ATP + Deoxy-5-methylcytidylate ⇌ 5-Methyldeoxycytidine diphosphate + ADP  (cytosol)
   Genes: pyrH

31. 3-Methylsalicylaldehyde: NAD+ Oxidoreductase (MSALDOR)
   H2O + 2-Hydroxy-3-methylbenzaldehyde + NAD+ ⇌ 3-Methylsalicylate + 2 H+ + NADH  (cytosol)
   Genes: KNZ77_RS16025 or M018_RS0118635

32. 6-mercaptopurin:oxygen oxidoreductase (MTPOR)
   Thiopurine + 2 H2O + 2 O2 → 6-Thiourate + 2 Hydrogen peroxide  (cytosol)
   Genes: WP_018112632.1

33. 1-Naphthaldehyde: NAD+ Oxidoreductase (NPTHALDOR)
   1-Naphthaldehyde + H2O + NAD+ ⇌ alpha-Naphthoic acid + 2 H+ + NADH  (cytosol)
   Genes: KNZ77_RS16025 or M018_RS0118635

34. 2-Naphthaldehyde: NAD+ Oxidoreductase (NPTHLTOR)
   2-Naphthaldehyde + H2O + NAD+ ⇌ beta-Naphthoic acid + 2 H+ + NADH  (cytosol)
   Genes: M018_RS0118635 or KNZ77_RS16025

35. 6-oxocyclohex-1-ene-1-carbonyl-CoA hydrolase (decyclizing) (OCHCCOAH)
   6-Ketoxycyclohex-1-ene-1-carboxyl-CoA + 2 H2O ⇌ 3-Hydroxypimelyl-CoA + H+  (cytosol)
   Genes: M018_RS0112035

36. 6-Oxo-2-hydroxy-7-(4-chlorophenyl)-3,8,8-trichloroocta-2E,4E,7E-trienoate hydrolase (OHTCOTH)
   6-Oxo-2-hydroxy-7-(4-chlorophenyl)-3,8,8-trichloroocta-2E,4E,7E- trienoate + H2O ⇌ 2-(4-Chlorophenyl)-3,3-dichloropropenoate + H+ + 2-Hydroxy-3-chloropenta-2,4-dienoate  (cytosol)
   Genes: M018_RS0112035

37. Penicillin amidohydrolase (PAH)
   H2O + Penicillin G ⇌ 6-Aminopenicillanic acid + H+ + phenylacetate  (cytosol)
   Genes: WP_003439153.1

38. Penicillin amidohydrolase (PCLNAH)
   H2O + Penicillin ⇌ 6-Aminopenicillanic acid + R total + H+  (cytosol)
   Genes: WP_003439153.1

39. Pentanamide amidohydrolase (PENTAMH)
   H2O + Pentanamide ⇌ Valeric Acid + Ammonium  (cytosol)
   Genes: pxpB or WP_009896290.1

40. 2-phenyl-1,3-propanediol monocarbamate:NAD+ oxidoreductase (PPDMCOR)
   2-Phenyl-1,3-propanediol monocarbamate + NAD+ ⇌ 3-Carbamoyl-2-phenylpropionaldehyde + H+ + NADH  (cytosol)
   Genes: KNZ77_RS15350 or M018_RS0119430 or WP_009895359.1 or M018_RS0103925 or M018_RS0103375 or M018_RS0101370 or KNZ77_RS09250 or M018_RS0119945 or M018_RS0104125 or WP_009898196.1

41. Styrene-oxide isomerase (SOI)
   Styrene oxide ⇌ phenylacetaldehyde  (cytosol)
   Genes: KNZ77_RS17260

42. trans-3-Chloro-2-propene-1-ol:NAD+ oxidoreductase (TCLPOR)
   NAD+ + trans-3-Chloro-2-propene-1-ol ⇌ H+ + NADH + trans-3-Chloroallyl aldehyde  (cytosol)
   Genes: M018_RS0119430 or M018_RS0103925 or WP_009895359.1 or M018_RS0103375 or M018_RS0101370 or KNZ77_RS09250 or M018_RS0119945 or M018_RS0104125 or WP_009898196.1 or KNZ77_RS15350

43. ATP:viomycin O-phosphotransferase (VMCNPT)
   ATP + Viomycin ⇌ ADP + H+ + O-Phosphoviomycin  (cytosol)
   Genes: KNZ77_RS11990 or M018_RS0101895